Gut microbiome atlas model msp_0032: Peptidoglycan biosynthesis
Organism: Alistipes onderdonkii (metagenomic species pangenome msp_0032)
9 reactions.
The model file names no subsystems; reactions are grouped by the subsystem or pathway that their identifiers have in BiGG, VMH, KEGG or MetaCyc, so a group may be only a fragment of its pathway.

reaction | equation | compartment | EC | gene rule | PMID
rxn03140: UDP-N-acetylmuramoyl-L-alanyl-D-glutamyl-L-lysine:alanyl-D-alanine | ATP + Ala-Ala + UDP-N-acetylmuramoyl-L-alanyl-D-glutamyl-L-lysine -> ADP + Phosphate + H+ + UDP-N-acetylmuramoyl-L-alanyl-D-glutamyl-L-lysyl-D-alanyl-D-alanine | cytosol | 6.3.2.10 | - | -
rxn03141: UDP-N-acetylmuramoyl-L-alanyl-D-glutamyl-L-lysine:alanyl-D-alanine | ATP + Ala-Ala + UDP-N-acetylmuramoyl-L-alanyl-gamma-D-glutamyl-L-lysine -> ADP + Phosphate + H+ + UDPMurAc(oyl-L-Ala-D-gamma-Glu-L-Lys-D-Ala-D-Ala) | cytosol | 6.3.2.10 | - | -
rxn03903: UDPMurAc(oyl-L-Ala-D-gamma-Glu-L-Lys-D-Ala-D-Ala):undecaprenyl- | Undecaprenylphosphate + UDPMurAc(oyl-L-Ala-D-gamma-Glu-L-Lys-D-Ala-D-Ala) <-> UMP + MurAc(oyl-L-Ala-D-gamma-Glu-L-Lys-D-Ala-D-Ala)-diphospho- undecaprenol | cytosol | 2.7.8.13 | - | -
rxn03904: UDPMurAc(oyl-L-Ala-D-gamma-Glu-L-Lys-D-Ala-D-Ala):undecaprenyl- | Undecaprenylphosphate + UDP-N-acetylmuramoyl-L-alanyl-D-glutamyl-6-carboxy-L-lysyl-D-alanyl- D-alanine <-> UMP + Undecaprenyl-diphospho-N-acetylmuramoyl-L-alanyl-D-glutamyl-meso-2-6-diaminopimeloyl-D-alanyl-D-alanine | cytosol | 2.7.8.13 | - | -
rxn03408: UDP-N-acetylglucosamine-N-acetylmuramyl-(pentapeptide)pyrophosphoryl-undecaprenol N-acetylglucosamine transferase | UDP-N-acetylglucosamine + Undecaprenyl-diphospho-N-acetylmuramoyl-L-alanyl-D-glutamyl-meso-2-6-diaminopimeloyl-D-alanyl-D-alanine <-> UDP + Undecaprenyl-diphospho-N-acetylmuramoyl--N-acetylglucosamine-L-ala-D-glu-meso-2-6-diaminopimeloyl-D-ala-D-ala | cytosol | 2.4.1.227 | - | -
rxn03933: UDP-N-acetylglucosamine-N-acetylmuramyl-(pentapeptide)pyrophosphoryl-undecaprenol N-acetylglucosamine transferase | UDP-N-acetylglucosamine + MurAc(oyl-L-Ala-D-gamma-Glu-L-Lys-D-Ala-D-Ala)-diphospho- undecaprenol <-> UDP + Undecaprenyl-diphospho-N-acetylmuramoyl-(N-acetylglucosamine)-L-alanyl-gamma-D-glutamyl-L-lysyl-D-alanyl-D-alanine | cytosol | 2.4.1.227 | - | -
rxn03407: Undecaprenyl-diphospho-N-acetylmuramoyl-(N-acetylglucosamine)- | ATP + NH3 + Undecaprenyl-diphospho-N-acetylmuramoyl-(N-acetylglucosamine)-L-alanyl-gamma-D-glutamyl-L-lysyl-D-alanyl-D-alanine -> ADP + Phosphate + H+ + Undecaprenyl-diphospho-N-acetylmuramoyl-(N-acetylglucosamine)-L-alanyl-D-isoglutaminyl-L-lysyl-D-alanyl-D-alanine | cytosol | 6.3.1.2 | - | -
rxn03900: ATP:undecaprenol phosphotransferase | ATP + Undecaprenol -> ADP + Undecaprenylphosphate | cytosol | 2.7.1.66 | - | -
rxn03901: Undecaprenyl-diphosphate phosphohydrolase | H2O + Bactoprenyl diphosphate -> Phosphate + H+ + Undecaprenylphosphate | cytosol | 3.6.1.27 | - | -